Branched-Chain Amino Acid Biosynthesis in Desulfovibrio desulfuricans
Subsystem of Desulfovibrio desulfuricans G20 SEED model (ModelSEED/ProjectNotebooks), a genome-scale metabolic model of Desulfovibrio desulfuricans. It holds 13 reactions and 8 genes.

1. 3-Isopropylmalate:NAD+ oxidoreductase (rxn03062), EC 1.1.1.85
   NAD + 3-Isopropylmalate <-> NADH + H+ + 2-isopropyl-3-oxosuccinate  (cytosol)
   Genes: peg.2944

2. (R)-2,3-Dihydroxy-3-methylpentanoate:NADP+ oxidoreductase (rxn03435), EC 1.1.1.86
   NADP + 2,3-Dihydroxy-3-methylvalerate <-> NADPH + H+ + (R)-3-Hydroxy-3-methyl-2-oxopentanoate  (cytosol)
   Genes: peg.2116

3. (S)-2-Aceto-2-hydroxybutanoate:NADP+ oxidoreductase (isomerizing) (rxn03436), EC 1.1.1.86
   2-Aceto-2-hydroxybutanoate <-> (R)-3-Hydroxy-3-methyl-2-oxopentanoate  (cytosol)
   Genes: peg.2116

4. 2-Acetolactate methylmutase (rxn02187), EC 5.4.99.3
   ALCTT <-> 2-Oxo-3-hydroxyisovalerate  (cytosol)
   Genes: peg.2116

5. (R)-2,3-Dihydroxy-3-methylbutanoate:NADP+ oxidoreductase (rxn03068), EC 1.1.1.86
   NADP + 2,3-Dihydroxy-isovalerate <-> NADPH + H+ + 2-Oxo-3-hydroxyisovalerate  (cytosol)
   Genes: peg.2116

6. 3-Isopropylmalate hydro-lyase (rxn02811), EC 4.2.1.33
   3-Isopropylmalate <-> H2O + 2-Isopropylmaleate  (cytosol)
   Genes: peg.2942 and peg.2943

7. 2-Isopropylmalate hydro-lyase (rxn02789), EC 4.2.1.33
   2-Isopropylmalate <-> H2O + 2-Isopropylmaleate  (cytosol)
   Genes: peg.2942 and peg.2943

8. 2,3-Dihydroxy-3-methylbutanoate hydro-lyase (rxn00898), EC 4.2.1.9
   2,3-Dihydroxy-isovalerate -> H2O + 3-Methyl-2-oxobutanoate  (cytosol)
   Genes: peg.772

9. 3-Carboxy-3-hydroxy-4-methylpentanoate 3-methyl-2-oxobutanoate-lyase (rxn00902), EC 2.3.3.13
   H2O + Acetyl-CoA + 3-Methyl-2-oxobutanoate -> CoA + H+ + 2-Isopropylmalate  (cytosol)
   Genes: peg.2941

10. (R)-2,3-Dihydroxy-3-methylpentanoate hydro-lyase (rxn03437), EC 4.2.1.9
   2,3-Dihydroxy-3-methylvalerate -> H2O + 3MOP  (cytosol)
   Genes: peg.772

11. pyruvate:thiamin diphosphate acetaldehydetransferase (rxn00011), EC 1.2.4.1
   Pyruvate + TPP + H+ -> CO2 + 2-Hydroxyethyl-ThPP  (cytosol)
   Genes: peg.3660 or peg.628

12. 2-Acetolactate pyruvate-lyase (carboxylating) (rxn02185), EC 2.2.1.6
   TPP + ALCTT <-> Pyruvate + 2-Hydroxyethyl-ThPP  (cytosol)
   Genes: peg.3660

13. (S)-2-Aceto-2-hydroxybutanoate pyruvate-lyase (carboxylating) (rxn03194), EC 2.2.1.6
   2-Oxobutyrate + 2-Hydroxyethyl-ThPP <-> TPP + 2-Aceto-2-hydroxybutanoate  (cytosol)
   Genes: peg.3660

Genes: peg.3660, peg.628, peg.2942, peg.2943, peg.2944, peg.2941, peg.2116, peg.772